KBase model GCF_000165485.1: Histidine metabolism
Organism: Allostigmatella aurantiaca DW4/3-1
15 reactions and 19 genes.
The model file names no subsystems; reactions are grouped by the subsystem or pathway that their identifiers have in BiGG, VMH, KEGG or MetaCyc, so a group may be only a fragment of its pathway.

reaction | equation | compartment | EC | gene rule | PMID
rxn02320_c0: 5-Amino-2-oxopentanoate:2-oxoglutarate aminotransferase | 2-Oxoglutarate + L-histidinol-phosphate <=> L-Glutamate + imidazole acetol-phosphate | cytosol | 2.6.1.9 | STAUR_RS23065 and STAUR_RS23985 | -
rxn00789_c0: 1-(5-phospho-D-ribosyl)-ATP:diphosphate phospho-alpha-D-ribosyl-transferase | ATP + PRPP => PPi + H+ + Phosphoribosyl-ATP | cytosol | 2.4.2.17 | STAUR_RS23075 | -
rxn02834_c0: Phosphoribosyl-ATP pyrophosphohydrolase | H2O + Phosphoribosyl-ATP => PPi + 2 H+ + Phosphoribosyl-AMP | cytosol | 3.6.1.31 | STAUR_RS23040 | -
rxn02835_c0: 1-(5-phospho-D-ribosyl)-AMP 1,6-hydrolase | H2O + Phosphoribosyl-AMP <=> phosphoribosylformiminoaicar-phosphate | cytosol | 3.5.4.19 | STAUR_RS23040 | -
rxn03175_c0: N-(5'-Phospho-D-ribosylformimino)-5-amino-1- (5''-phospho-D-ribosyl)-4-imidazolecarboxamide ketol-isomerase | H+ + phosphoribosylformiminoaicar-phosphate <=> phosphoribulosylformimino-AICAR-phosphate | cytosol | 5.3.1.16 | STAUR_RS23055 | -
rxn03135_c0: Imidazole-glycerol-3-phosphate synthase | L-Glutamine + phosphoribulosylformimino-AICAR-phosphate => L-Glutamate + 2 H+ + D-erythro-imidazol-glycerol-phosphate + AICAR | cytosol | 2.4.2.-, 4.1.3.-, 4.3.2.10 | STAUR_RS23060 and STAUR_RS23045 | -
rxn02473_c0: D-erythro-1-(Imidazol-4-yl)glycerol 3-phosphate hydro-lyase | D-erythro-imidazol-glycerol-phosphate => H2O + imidazole acetol-phosphate | cytosol | 4.2.1.19 | STAUR_RS23050 | -
rxn02160_c0: L-Histidinol-phosphate phosphohydrolase | H2O + L-histidinol-phosphate => Phosphate + L-Histidinol | cytosol | 3.1.3.15 | STAUR_RS28930 | -
rxn02159_c0: L-Histidinol:NAD+ oxidoreductase | NAD + L-Histidinol <=> NADH + H+ + L-Histidinal | cytosol | 1.1.1.23 | STAUR_RS23070 | -
rxn00863_c0: L-Histidinal:NAD+ oxidoreductase | H2O + NAD + L-Histidinal => NADH + 2 H+ + L-Histidine | cytosol | 1.1.1.23 | STAUR_RS23070 | -
rxn00867_c0: L-histidine ammonia-lyase (urocanate-forming) | L-Histidine => NH3 + Urocanate | cytosol | 4.3.1.3 | STAUR_RS19620 | -
rxn02085_c0: 4,5-Dihydro-4-oxo-5-imidazolepropanoate hydro-lyase | H+ + 4-Imidazolone-5-propanoate <=> H2O + Urocanate | cytosol | 4.2.1.49 | STAUR_RS23275 | -
rxn01642_c0: 4-imidazolone-5-propanoate amidohydrolase | H2O + H+ + 4-Imidazolone-5-propanoate => N-Formimino-L-glutamate | cytosol | 3.5.2.7 | STAUR_RS23285 | -
rxn01640_c0: N-Formimino-L-glutamate iminohydrolase | H2O + N-Formimino-L-glutamate <=> NH3 + N-Formyl-L-glutamate | cytosol | 3.5.3.13 | STAUR_RS34420 | -
rxn02853_c0: Imidazole acetaldehyde:NAD+ oxidoreductase | H2O + NAD + Imidazole acetaldehyde => NADH + 2 H+ + 4-Imidazoleacetate | cytosol | 1.2.1.3 | STAUR_RS07795 and STAUR_RS10610 and STAUR_RS05365 and STAUR_RS38190 and STAUR_RS38195 | -

Genes: STAUR_RS23065, STAUR_RS23985, STAUR_RS19620, STAUR_RS34420, STAUR_RS23075, STAUR_RS28930, STAUR_RS23070, STAUR_RS23040, STAUR_RS23055, STAUR_RS23285, STAUR_RS23060, STAUR_RS23045, STAUR_RS07795, STAUR_RS10610, STAUR_RS05365, STAUR_RS38190, STAUR_RS38195, STAUR_RS23275, STAUR_RS23050